Valine, leucine and isoleucine metabolism in Saccharomyces cerevisiae S288C
Subsystem of The Consensus Genome-Scale Metabolic Model of Yeast (hongzhonglu/digital_cell_course), a genome-scale metabolic model of Saccharomyces cerevisiae S288C. It holds 18 reactions and 10 genes.

- 2-oxobutanoate + H+ + pyruvate -> (S)-2-acetyl-2-hydroxybutanoate + CO2 in the mitochondrion. 2-aceto-2-hydroxybutanoate synthase (EC 2.2.1.6), encoded by (ILV6 [YCL009C] and ILV2 [YMR108W]) or ILV2 [YMR108W]. PMID 8972574. KEGG R08648; MetaNetX MNXR95260.
- (S)-2-acetyl-2-hydroxybutanoate + H+ + NADPH -> (2R,3R)-2,3-dihydroxy-3-methylpentanoate + NADP(+) in the mitochondrion. ketol-acid reductoisomerase (2-aceto-2-hydroxybutanoate) (EC 1.1.1.86), encoded by ILV5 [YLR355C]. PMID 3027658. MetaNetX MNXR100902.
- (2R,3R)-2,3-dihydroxy-3-methylpentanoate -> (S)-3-methyl-2-oxopentanoate + H2O in the mitochondrion. dihydroxy-acid dehydratase (2,3-dihydroxy-3-methylpentanoate) (EC 4.2.1.9), encoded by ILV3 [YJR016C]. PMID 14576278. KEGG R05070; MetaNetX MNXR97359.
- (2S)-2-isopropyl-3-oxosuccinate + H+ -> 4-methyl-2-oxopentanoate + CO2 in the mitochondrion. 2-oxo-4-methyl-3-carboxypentanoate decarboxylation (EC 2.6.1.42), no gene assigned. KEGG R01652; MetaNetX MNXR102180.
- (2R,3S)-3-isopropylmalate <-> 2-isopropylmaleic acid + H2O in the cytoplasm. 3-isopropylmalate dehydratase (EC 4.2.1.33), encoded by LEU1 [YGL009C]. PMID 3071717. KEGG R04001; MetaNetX MNXR100827.
- 2-isopropylmaleic acid + H2O <-> 2-isopropylmalate in the cytoplasm. 2-isopropylmalate hydratase (EC 4.2.1.33), encoded by LEU1 [YGL009C]. PMID 3071717. KEGG R03968; MetaNetX MNXR100826.
- (2R,3S)-3-isopropylmalate + NAD -> (2S)-2-isopropyl-3-oxosuccinate + H+ + NADH in the cytoplasm. 3-isopropylmalate dehydrogenase (EC 1.1.1.85), encoded by LEU2 [YCL018W]. PMID 6297759. KEGG R04426; MetaNetX MNXR100878.
- (2S)-2-isopropyl-3-oxosuccinate + H+ -> 4-methyl-2-oxopentanoate + CO2 in the cytoplasm. 2-oxo-4-methyl-3-carboxypentanoate decarboxylation (EC 2.6.1.42), no gene assigned. KEGG R01652; MetaNetX MNXR102180.
- 2-oxoglutarate + L-leucine <-> 4-methyl-2-oxopentanoate + L-glutamate in the cytoplasm. leucine transaminase (EC 2.6.1.42), encoded by BAT2 [YJR148W]. PMID 9748245. KEGG R01090; MetaNetX MNXR96229.
- 2-oxoglutarate + L-isoleucine <-> (S)-3-methyl-2-oxopentanoate + L-glutamate in the cytoplasm. isoleucine transaminase (EC 2.6.1.42), encoded by BAT2 [YJR148W]. PMID 8798704. KEGG R02199; MetaNetX MNXR96228.
- 2-oxoglutarate + L-valine <-> 3-methyl-2-oxobutanoate + L-glutamate in the cytoplasm. valine transaminase (EC 2.6.1.42), encoded by BAT2 [YJR148W]. PMID 9748245. KEGG R01214; MetaNetX MNXR96230.
- H+ + 2 pyruvate -> 2-acetyllactic acid + CO2 in the mitochondrion. acetolactate synthase (EC 2.2.1.6), encoded by (ILV6 [YCL009C] and ILV2 [YMR108W]) or ILV2 [YMR108W]. PMID 8972574. KEGG R00006; MetaNetX MNXR106335.
- 2-acetyllactic acid + H+ + NADPH -> (R)-2,3-dihydroxy-3-methylbutanoate + NADP(+) in the mitochondrion. acetohydroxy acid isomeroreductase (EC 1.1.1.86), encoded by ILV5 [YLR355C]. PMID 8972574.
- (R)-2,3-dihydroxy-3-methylbutanoate -> 3-methyl-2-oxobutanoate + H2O in the mitochondrion. dihydroxy-acid dehydratase (2,3-dihydroxy-3-methylbutanoate) (EC 4.2.1.9), encoded by ILV3 [YJR016C]. PMID 14576278. KEGG R04441; MetaNetX MNXR97358.
- 3-methyl-2-oxobutanoate + acetyl-CoA + H2O -> 2-isopropylmalate + CoA + H+ in the mitochondrion. 2-isopropylmalate synthase (EC 2.3.3.13), encoded by LEU4 [YNL104C]. PMID 6090272. KEGG R01213; MetaNetX MNXR100879.
- 2-oxoglutarate + L-valine <-> 3-methyl-2-oxobutanoate + L-glutamate in the mitochondrion. valine transaminase, mitochondiral (EC 2.6.1.42), encoded by BAT1 [YHR208W]. PMID 9748245. KEGG R01214; MetaNetX MNXR96230.
- H2O + NAD + (S)-Methylmalonate semialdehyde <-> 2 H+ + NADH + Methylmalonate in the cytoplasm. (S)-Methylmalonate semialdehyde:NAD+ oxidoreductase (EC 1.2.1.3), encoded by HFD1 [YMR110C]. KEGG R03869; MetaNetX MNXR95762. added after new annotation (PR #142)
- NAD + (2R,3S)-3-methylmalate -> 2-oxobutanoate + CO2 + NADH in the cytoplasm. (2R,3S)-3-methylmalate:NAD+ oxidoreductase (EC 1.1.1.-, 1.1.1.85), no gene assigned. KEGG R00994; MetaNetX MNXR106779. metabolites observed in metabolomics data (PR #156)